Propanoate metabolism in Corynebacterium testudinoris
Subsystem of KBase model GCF_001021045.1, a genome-scale metabolic model of Corynebacterium testudinoris. It holds 7 reactions and 8 genes.
The model file names no subsystems; reactions are grouped by the subsystem or pathway that their identifiers have in BiGG, VMH, KEGG or MetaCyc, so a group may be only a fragment of its pathway.

- NAD + CoA + 3-Oxo-2-methylpropanoate ⇌ NADH + CO2 + Propionyl-CoA in the cytosol. 2-Methyl-3-oxopropanoate:NAD+ oxidoreductase (CoA-propanoylating) (EC 1.2.1.27), encoded by CTEST_RS03665.
- H2O + Oxaloacetate + Propionyl-CoA → CoA + H+ + 2-Methylcitrate in the cytosol. propanoyl-CoA:oxaloacetate C-propanoyltransferase (thioester-hydrolysing, 1-carboxyethyl-forming) (EC 2.3.3.5, 4.1.3.31), encoded by CTEST_RS02755.
- 2-Methylcitrate ⇌ H2O + cis-2-Methylaconitate in the cytosol. 2-Hydroxybutane-1,2,3-tricarboxylate hydro-lyase (EC 4.2.1.79), encoded by CTEST_RS02745.
- CoA + 2-Oxobutyrate ⇌ Formate + Propionyl-CoA in the cytosol. propanoyl-CoA:formate C-propanoyltransferase (EC 2.3.1.-, 2.3.1.54), encoded by CTEST_RS06420 and CTEST_RS06415.
- Phosphate + Propionyl-CoA ⇌ CoA + Propionyl phosphate in the cytosol. propanoyl-CoA:phosphate propanoyltransferase (EC 2.3.1.-, 2.3.1.222, 2.3.1.8), encoded by CTEST_RS11775.
- ATP + Propionate ⇌ ADP + Propionyl phosphate in the cytosol. ATP:propanoate phosphotransferase (EC 2.7.2.1, 2.7.2.15), encoded by CTEST_RS11770.
- Methylisocitrate ⇌ Pyruvate + Succinate in the cytosol. (2S,3R)-3-hydroxybutane-1,2,3-tricarboxylate pyruvate-lyase (succinate-forming) (EC 4.1.3.30), encoded by CTEST_RS02750.

Genes: CTEST_RS03665, CTEST_RS02755, CTEST_RS02750, CTEST_RS06420, CTEST_RS06415, CTEST_RS11775, CTEST_RS02745, CTEST_RS11770